Methylglyoxal Metabolism in an organism or community that the file does not name
Subsystem of D2M02 (sirno/niche_expansion_data), a genome-scale metabolic model of an organism or community that the file does not name. It holds 4 reactions and 6 genes.
The model file names no subsystems; reactions are grouped by the subsystem or pathway that their identifiers have in BiGG, VMH, KEGG or MetaCyc, so a group may be only a fragment of its pathway.

reaction | equation | compartment | EC | gene rule | PMID
MGSA: Methylglyoxal synthase | Dihydroxyacetone phosphate => Methylglyoxal + Phosphate | cytosol | 4.2.3.3 | SEED_fig_6666666_304731_peg_3019 or SEED_fig_6666666_304731_peg_3448 (can also be spontaneous) | -
ALR2: Aldose reductase (methylglyoxal) | H+ + Methylglyoxal + NADPH => Acetol + NADP+ | cytosol | 1.1.1.- | SEED_fig_6666666_304731_peg_1391 | -
LGTHL: Lactoylglutathione lyase | Reduced glutathione + Methylglyoxal => (R)-S-Lactoylglutathione | cytosol | 4.4.1.5 | SEED_fig_6666666_304731_peg_2843 | -
GLYOX: Hydroxyacylglutathione hydrolase | H2O + (R)-S-Lactoylglutathione => Reduced glutathione + H+ + D-Lactate | cytosol | 3.1.2.6 | SEED_fig_6666666_304731_peg_1164 or SEED_fig_6666666_304731_peg_3070 | -